Histidine metabolism in Pseudoglutamicibacter albus DNF00011
Subsystem of EMBL GEMs Pseudoglutamicibacter albus DNF00011, a genome-scale metabolic model of Pseudoglutamicibacter albus DNF00011. It holds 14 reactions and 14 genes.
The model file names no subsystems; reactions are grouped by the subsystem or pathway that their identifiers have in BiGG, VMH, KEGG or MetaCyc, so a group may be only a fragment of its pathway.

1. Phosphoribosylpyrophosphate synthetase (PRPPS), EC 2.7.6.1
   ATP + Alpha-D-Ribose 5-phosphate <-> AMP + H+ + 5-Phospho-alpha-D-ribose 1-diphosphate  (cytosol)
   Genes: WP_035756212.1

2. ATP phosphoribosyltransferase (ATPPRT), EC 2.4.2.17
   ATP + 5-Phospho-alpha-D-ribose 1-diphosphate -> Diphosphate + 1-(5-Phosphoribosyl)-ATP  (cytosol)
   Genes: WP_084590503.1

3. Phosphoribosyl-ATP pyrophosphatase (PRATPP), EC 3.6.1.31
   H2O + 1-(5-Phosphoribosyl)-ATP -> H+ + Diphosphate + 1-(5-Phosphoribosyl)-AMP  (cytosol)
   Genes: WP_035757616.1 or WP_084590509.1

4. Phosphoribosyl-AMP cyclohydrolase (PRAMPC), EC 3.5.4.19
   H2O + 1-(5-Phosphoribosyl)-AMP -> 1-(5-Phosphoribosyl)-5-[(5-phosphoribosylamino)methylideneamino]imidazole-4-carboxamide  (cytosol)
   Genes: WP_084590509.1

5. 1-(5-phosphoribosyl)-5-[(5-phosphoribosylamino)methylideneamino)imidazole-4-carboxamide isomerase (PRMICI), EC 5.3.1.16
   1-(5-Phosphoribosyl)-5-[(5-phosphoribosylamino)methylideneamino]imidazole-4-carboxamide <-> 5-[(5-phospho-1-deoxyribulos-1-ylamino)methylideneamino]-1-(5-phosphoribosyl)imidazole-4-carboxamide  (cytosol)
   Genes: WP_083289380.1

6. Imidazole-glycerol-3-phosphate synthase (IG3PS), EC 4.1.3.-
   L-Glutamine + 5-[(5-phospho-1-deoxyribulos-1-ylamino)methylideneamino]-1-(5-phosphoribosyl)imidazole-4-carboxamide -> 5-Amino-1-(5-Phospho-D-ribosyl)imidazole-4-carboxamide + D-erythro-1-(Imidazol-4-yl)glycerol 3-phosphate + L-Glutamate + H+  (cytosol)
   Genes: WP_035757618.1

7. Imidazoleglycerol-phosphate dehydratase (IGPDH), EC 4.2.1.19
   D-erythro-1-(Imidazol-4-yl)glycerol 3-phosphate -> H2O + 3-(Imidazol-4-yl)-2-oxopropyl phosphate  (cytosol)
   Genes: WP_035756988.1

8. Histidinol-phosphate transaminase (HSTPT), EC 2.6.1.9
   L-Glutamate + 3-(Imidazol-4-yl)-2-oxopropyl phosphate -> 2-Oxoglutarate + L-Histidinol phosphate  (cytosol)
   Genes: WP_035756986.1 or WP_052048483.1

9. Histidinol-phosphatase (HISTP), EC 3.1.3.15
   H2O + L-Histidinol phosphate -> L-Histidinol + Phosphate  (cytosol)

10. Histidinol dehydrogenase (HISTD), EC 1.1.1.23
   H2O + L-Histidinol + 2 Nicotinamide adenine dinucleotide -> 3 H+ + L-Histidine + 2 Nicotinamide adenine dinucleotide - reduced  (cytosol)
   Genes: WP_084590334.1

11. Histidase r (HISDr), EC 4.3.1.3
   L-Histidine -> Ammonium + Urocanate  (cytosol)
   Genes: WP_052048558.1

12. Urocanase (URCN), EC 4.2.1.49
   H2O + Urocanate -> 4-Imidazolone-5-propanoate  (cytosol)
   Genes: WP_052048559.1

13. Imidazolonepropionase (IZPN), EC 3.5.2.7
   H2O + 4-Imidazolone-5-propanoate -> H+ + N-Formimidoyl-L-glutamate  (cytosol)
   Genes: WP_035756887.1

14. Formimidoylglutamase (FGLU), EC 3.5.3.8
   H+ + H2O + N-Formimidoyl-L-glutamate -> L-Glutamate + Formamide  (cytosol)
   Genes: WP_035755794.1

Genes: WP_084590503.1, WP_035755794.1, WP_052048558.1, WP_084590334.1, WP_035756986.1, WP_052048483.1, WP_035757618.1, WP_035756988.1, WP_035756887.1, WP_084590509.1, WP_035757616.1, WP_083289380.1, WP_035756212.1, WP_052048559.1